Organism: Bos taurus
Category: Metabolite Pathway / Metabolic
Propagated by homology from SMP0041660

## Reactions
1. NADH + Dihydroxyacetone phosphate + Hydrogen Ion => NAD + Glycerol 3-phosphate; catalysed by Glycerol-3-phosphate dehydrogenase [NAD(+)], cytoplasmic (GPD1)
2. Isodocosanoyl-CoA + Glycerol 3-phosphate => Coenzyme A + LPA(i-22:0/0:0); catalysed by Dihydroxyacetone phosphate acyltransferase (GNPAT)
3. Transport: LPA(i-22:0/0:0) [Mitochondrial Outer Membrane] => LPA(i-22:0/0:0) [Endoplasmic Reticulum Membrane]
4. LPA(i-22:0/0:0) + Tridecanoyl-CoA => Coenzyme A + PA(i-22:0/13:0); catalysed by 1-acyl-sn-glycerol-3-phosphate acyltransferase alpha (AGPAT1)
5. PA(i-22:0/13:0) + Water => DG(i-22:0/13:0/0:0) + Phosphate; catalysed by Lipin 1 (LPIN1)
6. Isoheptadecanoyl-CoA + DG(i-22:0/13:0/0:0) => Coenzyme A + TG(i-22:0/13:0/i-17:0); catalysed by Diacylglycerol O-acyltransferase 1 (DGAT1)

## Linked pathways
Glycolysis via Dihydroxyacetone phosphate

## Proteins
Glycerol-3-phosphate dehydrogenase [NAD(+)], cytoplasmic (GPD1, Q5EA88); Dihydroxyacetone phosphate acyltransferase (GNPAT, A4IF87); Lipin 1 (LPIN1, E1BPE8); Diacylglycerol O-acyltransferase 1 (DGAT1, Q8MK44); 1-acyl-sn-glycerol-3-phosphate acyltransferase alpha (AGPAT1, Q95JH2)

## Metabolites
Coenzyme A; DG(i-22:0/13:0/0:0); Dihydroxyacetone phosphate; Glycerol 3-phosphate; Hydrogen Ion; Isodocosanoyl-CoA; Isoheptadecanoyl-CoA; LPA(i-22:0/0:0); NAD; NADH; PA(i-22:0/13:0); Phosphate; TG(i-22:0/13:0/i-17:0); Tridecanoyl-CoA; Water

## Summary
A triglyceride (TG, triacylglycerol, TAG, or triacylglyceride) is an ester derived from glycerol and three fatty acids. Triglycerides are the main constituents of body fat in humans and other animals, as well as vegetable fat. They are also present in the blood to enable the bidirectional transference of adipose fat and blood glucose from the liver, and are a major component of human skin oils (Wikipedia). De novo biosynthesis of triglycerides is also known as the phosphatidic acid pathway, and it is mainly associated with the liver and adipose tissue. All membrane-localized enzymes are coloured dark green in the image. First, dihydroxyacetone phosphate (or glycerone phosphate) from glycolysis is used by the cytosolic enzyme glycerol-3-phosphate dehydrogenase [NAD(+)] to synthesize sn-glycerol 3-phosphate. Second, the mitochondrial outer membrane enzyme glycerol-3-phosphate acyltransferase esterifies an acyl-group to the sn-1 position of sn-glycerol 3-phosphate to form 1-acyl-sn-glycerol 3-phosphate (lysophosphatidic acid or LPA). The next three steps are localized to the endoplasmic reticulum membrane. The enzyme 1-acyl-sn-glycerol-3-phosphate acyltransferase converts LPA into phosphatidic acid (1,2-diacyl-sn-glycerol 3-phosphate) by esterifying an acyl-group to the sn-2 position of the glycerol backbone. Next, magnesium-dependent phosphatidate phosphatase catalyzes the conversion of phosphatidic acid into diacylglycerol. Last, the enzyme diacylglycerol O-acyltransferase synthesizes triacylglycerol from diacylglycerol and a fatty acyl-CoA.

## References
PMID 8944226, PMID 16305752, PMID 11860120, PMID 19393038, PMID 11827942, PMID 12077321

Pathway: De Novo Triacylglycerol Biosynthesis TG(i-22:0/13:0/i-17:0) (SMP0111518, PW112561)